Fatty acid biosynthesis in Lactobacillus salivarius CECT 5713
Subsystem of AGORA2 Lactobacillus salivarius CECT 5713, a genome-scale metabolic model of Lactobacillus salivarius CECT 5713, version 2.01. It holds 3 reactions and 1 gene.
Reactions are grouped by the subsystem they have in other AGORA2 strains.

1. 3-Hydroxy-OPC4-CoA :NAD+ Oxidoreductase
   3-Hydroxy-OPC4-CoA + NAD+ ⇌ 3-Oxo-OPC4-CoA + H+ + NADH  (cytoplasm)
   Genes: HN6_RS00715

2. 3-Hydroxy-OPC6-CoA:NAD+ Oxidoreductase
   3-Hydroxy-OPC6-CoA + NAD+ ⇌ 3-Oxo-OPC6-CoA + H+ + NADH  (cytoplasm)
   Genes: HN6_RS00715

3. 3-Hydroxy-OPC8-CoA:NAD+ Oxidoreductase
   3-Hydroxy-OPC8-CoA + NAD+ ⇌ 3-Oxo-OPC8-CoA + H+ + NADH  (cytoplasm)
   Genes: HN6_RS00715